Lactobacillus sp. WDC04 (Tjmoutinho/Lactobacillus): Glycolysis / Gluconeogenesis
Organism: Paucilactobacillus wasatchensis
19 reactions and 27 genes.
The model file names no subsystems; reactions are grouped by the subsystem or pathway that their identifiers have in BiGG, VMH, KEGG or MetaCyc, so a group may be only a fragment of its pathway.

- Oxaloacetate + ITP <=> CO2 + Phosphoenolpyruvate + IDP in the cytosol. ITP:oxaloacetate carboxy-lyase (adding ITP; phosphoenolpyruvate-forming) (EC 4.1.1.32), encoded by 1335616_._4_._peg_._964.
- ATP + Pyruvate <=> ADP + Phosphoenolpyruvate + H+ in the cytosol. ATP:pyruvate 2-O-phosphotransferase (EC 2.7.1.40), encoded by 1335616_._4_._peg_._909.
- 2-Phospho-D-glycerate <=> H2O + Phosphoenolpyruvate in the cytosol. 2-phospho-D-glycerate hydro-lyase (phosphoenolpyruvate-forming) (EC 4.2.1.11), encoded by 1335616_._4_._peg_._465.
- NAD + Phosphate + Glyceraldehyde3-phosphate <=> NADH + H+ + 1,3-Bisphospho-D-glycerate in the cytosol. D-Glyceraldehyde-3-phosphate:NAD+ oxidoreductase(phosphorylating) (EC 1.2.1.12, 1.2.1.59), encoded by 1335616_._4_._peg_._462.
- ATP + 3-Phosphoglycerate <=> ADP + 1,3-Bisphospho-D-glycerate in the cytosol. ATP:3-phospho-D-glycerate 1-phosphotransferase (EC 2.7.2.3), encoded by 1335616_._4_._peg_._463.
- H+ + 1,3-Bisphospho-D-glycerate <=> DPG in the cytosol. 3-phospho-D-glycerate 1,2-phosphomutase (EC 5.4.2.1, 5.4.2.4), encoded by 1335616_._4_._peg_._449.
- Oxaloacetate + GTP => CO2 + GDP + Phosphoenolpyruvate in the cytosol. GTP:oxaloacetate carboxy-lyase (adding GTP;phosphoenolpyruvate-forming) (EC 4.1.1.32), encoded by 1335616_._4_._peg_._964.
- NAD + L-Lactate <=> NADH + Pyruvate + H+ in the cytosol. (S)-Lactate:NAD+ oxidoreductase (EC 1.1.1.27), encoded by (1335616_._4_._peg_._164 or 1335616_._4_._peg_._245 or 1335616_._4_._peg_._461) or (1335616_._4_._peg_._164 or 1335616_._4_._peg_._245 or 1335616_._4_._peg_._461).
- Pyruvate + TPP + H+ => CO2 + 2-Hydroxyethyl-ThPP in the cytosol. pyruvate:thiamin diphosphate acetaldehydetransferase (decarboxylating) (EC 1.2.4.1, 2.2.1.6, 4.1.1.1), encoded by 1335616_._4_._peg_._1420 or (1335616_._4_._peg_._1362 and 1335616_._4_._peg_._1363).
- Lipoamide + 2-Hydroxyethyl-ThPP <=> TPP + S-Acetyldihydrolipoamide in the cytosol. 2-(alpha-Hydroxyethyl)thiamine diphosphate:lipoamide (EC 1.2.4.1), encoded by 1335616_._4_._peg_._1362 and 1335616_._4_._peg_._1363.
- Acetyl-CoA + Dihydrolipoamide <=> CoA + S-Acetyldihydrolipoamide in the cytosol. acetyl-CoA:enzyme N6-(dihydrolipoyl)lysine S-acetyltransferase (EC 2.3.1.12), encoded by 1335616_._4_._peg_._1364.
- Glyceraldehyde3-phosphate <=> Glycerone-phosphate in the cytosol. D-glyceraldehyde-3-phosphate aldose-ketose-isomerase (EC 5.3.1.1), encoded by 1335616_._4_._peg_._464.
- 2-Phospho-D-glycerate <=> 3-Phosphoglycerate in the cytosol. 2-Phospho-D-glycerate 2,3-phosphomutase (EC 5.4.2.1, 5.4.2.11, 5.4.2.12), encoded by 1335616_._4_._peg_._615 or 1335616_._4_._peg_._64.
- NAD + Ethanol <=> NADH + H+ + Acetaldehyde in the cytosol. Ethanol:NAD+ oxidoreductase (EC 1.1.1.1, 1.1.1.71), encoded by (1335616_._4_._peg_._1011 or 1335616_._4_._peg_._1184 or 1335616_._4_._peg_._1667 or 1335616_._4_._peg_._1801 or 1335616_._4_._peg_._1803 or 1335616_._4_._peg_._296 or 1335616_._4_._peg_._852) or (1335616_._4_._peg_._1011 or 1335616_._4_._peg_._1184 or 1335616_._4_._peg_._1667 or 1335616_._4_._peg_._1801 or 1335616_._4_._peg_._1803 or 1335616_._4_._peg_._296 or 1335616_._4_._peg_._852).
- Glucose-1-phosphate <=> D-glucose-6-phosphate in the cytosol. alpha-D-Glucose 1-phosphate 1,6-phosphomutase (EC 5.4.2.2, 5.4.2.5), encoded by 1335616_._4_._peg_._1431.
- D-glucose-6-phosphate <=> beta-D-Glucose 6-phosphate in the cytosol. alpha-D-Glucose 6-phosphate ketol-isomerase (EC 5.1.3.15, 5.3.1.9), encoded by 1335616_._4_._peg_._1438.
- beta-D-Glucose 6-phosphate <=> D-fructose-6-phosphate in the cytosol. beta-D-Glucose 6-phosphate ketol-isomerase (EC 5.3.1.9), encoded by 1335616_._4_._peg_._1438.
- ATP + beta-D-Glucose <=> ADP + H+ + beta-D-Glucose 6-phosphate in the cytosol. ATP:beta-D-glucose 6-phosphotransferase (EC 2.7.1.1, 2.7.1.2), encoded by 1335616_._4_._peg_._316.
- D-Glucose <=> beta-D-Glucose in the cytosol. D-glucose 1-epimerase (EC 5.1.3.3), encoded by 1335616_._4_._peg_._50.

Genes: 1335616_._4_._peg_._1362, 1335616_._4_._peg_._1363, 1335616_._4_._peg_._964, 1335616_._4_._peg_._909, 1335616_._4_._peg_._462, 1335616_._4_._peg_._1438, 1335616_._4_._peg_._164, 1335616_._4_._peg_._245, 1335616_._4_._peg_._461, 1335616_._4_._peg_._464, 1335616_._4_._peg_._1364, 1335616_._4_._peg_._316, 1335616_._4_._peg_._463, 1335616_._4_._peg_._615, 1335616_._4_._peg_._64, 1335616_._4_._peg_._1011, 1335616_._4_._peg_._1184, 1335616_._4_._peg_._1667, 1335616_._4_._peg_._1801, 1335616_._4_._peg_._1803, 1335616_._4_._peg_._296, 1335616_._4_._peg_._852, 1335616_._4_._peg_._1420, 1335616_._4_._peg_._465, 1335616_._4_._peg_._449, 1335616_._4_._peg_._1431, 1335616_._4_._peg_._50